Catechol branch of beta-ketoadipate pathway in Agrobacterium fabrum str. C58
Subsystem of Agrobacterium_tumefaciens_str._C58_SEED_model (yw595/SEED), a genome-scale metabolic model of Agrobacterium fabrum str. C58. It holds 3 reactions and 7 genes.

1. 4-Carboxymethylbut-3-en-4-olide enol-lactonohydrolase (rxn02144), EC 3.1.1.24
   H2O + 3-oxoadipate-enol-lactone => H+ + 3-Oxoadipate  (cytosol)
   Genes: (peg.3812) or (peg.4363) or (peg.4709)

2. Succinyl-CoA:3-oxoadipate CoA-transferase (rxn02143), EC 2.8.3.6
   Succinyl-CoA + 3-Oxoadipate <=> Succinate + 3-Oxoadipyl-CoA  (cytosol)
   Genes: peg.4368 and peg.4369

3. 2,5-Dihydro-5-oxofuran-2-acetate lyase (decyclizing) (rxn02782), EC 5.5.1.1
   Muconolactone <=> H+ + cis,cis-Muconate  (cytosol)
   Genes: (peg.2696) or (peg.5103)